# Propanoate metabolism - Carnobacterium sp. PL17GRE32
KEGG pathway carn00640
Organism: Carnobacterium sp. PL17GRE32 (Prokaryotes > Bacteria > Bacilli > Carnobacterium)
Projected from a reference pathway through KEGG orthologs, so not all of it need apply to this organism.
Class: Metabolism > Carbohydrate metabolism

Reactions:
- Oxaloacetate + Propanoyl-CoA <=> 2-Methylcitrate. 2-Methylcitrate + CoA <=> Propanoyl-CoA + Oxaloacetate + H2O (R00931, EC 2.3.3.5). Catalysed by 2-methylcitrate synthase: FPV25_03440.
- 2-Methylcitrate => (Z)-But-2-ene-1,2,3-tricarboxylate. 2-Methylcitrate <=> (Z)-But-2-ene-1,2,3-tricarboxylate + H2O (R04424, EC 4.2.1.79). Catalysed by 2-methylcitrate dehydratase: FPV25_03450.
- Propanoyl phosphate <=> Propanoyl-CoA. Propanoyl-CoA + Orthophosphate <=> Propanoyl phosphate + CoA (R00921, EC 2.3.1.8). Catalysed by phosphate acetyltransferase: pta (FPV25_09045).
- Enzyme N6-(dihydrolipoyl)lysine => Enzyme N6-(lipoyl)lysine. Enzyme N6-(dihydrolipoyl)lysine + NAD+ <=> Enzyme N6-(lipoyl)lysine + NADH + H+ (R07618, EC 1.8.1.4). Catalysed by dihydrolipoyl dehydrogenase: lpdA (FPV25_02195).
- Propanoate <=> Propanoyl-CoA. Acetyl-CoA + Propanoate <=> Acetate + Propanoyl-CoA (R00928, EC 2.8.3.1). Catalysed by propionate CoA-transferase: FPV25_02875.
- Propanoate <=> Propanoyl phosphate. ATP + Propanoate <=> ADP + Propanoyl phosphate (R01353, EC 2.7.2.1). Catalysed by acetate kinase: FPV25_01315.
- Acetyl-CoA => Malonyl-CoA. ATP + Acetyl-CoA + HCO3- <=> ADP + Orthophosphate + Malonyl-CoA (R00742, EC 6.4.1.2). Catalysed by acetyl-CoA carboxylase, biotin carboxylase subunit: accC (FPV25_01215); acetyl-CoA carboxylase carboxyl transferase subunit alpha: FPV25_01205; acetyl-CoA carboxylase carboxyl transferase subunit beta: FPV25_01210; acetyl-CoA carboxylase biotin carboxyl carrier protein: accB (FPV25_01225).
- 2-Hydroxybutanoic acid <=> 2-Oxobutanoate. 2-Hydroxybutanoic acid + NAD+ <=> 2-Oxobutanoate + NADH + H+ (R01000, EC 1.1.1.27). Catalysed by L-lactate dehydrogenase: FPV25_05640, FPV25_08690.
- Glycerone phosphate => Methylglyoxal. Glycerone phosphate <=> Methylglyoxal + Orthophosphate (R01016, EC 4.2.3.3). Catalysed by methylglyoxal synthase: mgsA (FPV25_00115).
- Hydroxyacetone => Propane-1,2-diol. Propane-1,2-diol + NAD+ <=> Hydroxyacetone + NADH + H+ (R10717, EC 1.1.1.6). Catalysed by glycerol dehydrogenase: FPV25_04065.
- (S)-Lactaldehyde <=> Methylglyoxal. (S)-Lactaldehyde + NAD+ <=> Methylglyoxal + NADH + H+ (R10715, EC 1.1.1.6). Catalysed by glycerol dehydrogenase: FPV25_04065.
- (S)-Lactate <=> Lactoyl-CoA. Lactoyl-CoA + Propanoate <=> (S)-Lactate + Propanoyl-CoA (R01449, EC 2.8.3.1). Catalysed by propionate CoA-transferase: FPV25_02875.
